model_updatedBiggDatabase (BioSystemsUM/bit-analysis): genome-scale metabolic model of an organism or community that the file does not name
File model_Xfastidiosa_random2_restrictive.xml in the GitHub repository BioSystemsUM/bit-analysis.

The model has 786 reactions, 908 metabolites and 340 genes. Metabolites by compartment: cytosol 756, periplasm 115, extracellular space 37.
The model file names no subsystems; reactions are grouped by the subsystem or pathway that their identifiers have in BiGG, VMH, KEGG or MetaCyc, so a group may be only a fragment of its pathway.

Subsystems (reactions, genes):
- Reactions with no subsystem: 669, 318
- Transport: 117, 26